Cardiolipin Biosynthesis CL(a-13:0/i-17:0/i-15:0/i-17:0)[rac] (SMP0520540, PW548021)

Organism: Mus musculus
Category: Metabolite Pathway / Metabolic
Propagated by homology from PW470681

Description:
Cardiolipin (CL) is an important component of the inner mitochondrial membrane where it constitutes about 20% of the total lipid composition. It is essential for the optimal function of numerous enzymes that are involved in mitochondrial energy metabolism (Wikipedia). Cardiolipin biosynthesis occurs mainly in the mitochondria, but there also exists an alternative synthesis route for CDP-diacylglycerol that takes place in the endoplasmic reticulum. This second route may supplement this pathway. All membrane-localized enzymes are coloured dark green in the image. First, dihydroxyacetone phosphate (or glycerone phosphate) from glycolysis is used by the cytosolic enzyme glycerol-3-phosphate dehydrogenase [NAD(+)] to synthesize sn-glycerol 3-phosphate. Second, the mitochondrial outer membrane enzyme glycerol-3-phosphate acyltransferase esterifies an acyl-group to the sn-1 position of sn-glycerol 3-phosphate to form 1-acyl-sn-glycerol 3-phosphate (lysophosphatidic acid or LPA). Third, the enzyme 1-acyl-sn-glycerol-3-phosphate acyltransferase converts LPA into phosphatidic acid (PA or 1,2-diacyl-sn-glycerol 3-phosphate) by esterifying an acyl-group to the sn-2 position of the glycerol backbone. PA is then transferred to the inner mitochondrial membrane to continue cardiolipin synthesis. Fourth, magnesium-dependent phosphatidate cytidylyltransferase catalyzes the conversion of PA into CDP-diacylglycerol. Fifth, CDP-diacylglycerol--glycerol-3-phosphate 3-phosphatidyltransferase synthesizes phosphatidylglycerophosphate (PGP). Sixth, phosphatidylglycerophosphatase and protein-tyrosine phosphatase dephosphorylates PGP to form phosphatidylglycerol (PG). Last, cardiolipin synthase catalyzes the synthesis of cardiolipin by transferring a phosphatidyl group from a second CDP-diacylglycerol to PG. It requires a divalent metal cation cofactor.

Reactions among these elements:
1. Dihydroxyacetone phosphate + NADH => Glycerol 3-phosphate + NAD; enzyme: Glycerol-3-phosphate dehydrogenase [NAD(+)], cytoplasmic (Gpd1)
2. Anteisotridecanoyl-CoA + Glycerol 3-phosphate => Coenzyme A + LysoPA(a-13:0/0:0); enzyme: Glycerol-3-phosphate acyltransferase
3. LysoPA(a-13:0/0:0) + Isoheptadecanoyl-CoA => PA(a-13:0/i-17:0) + Coenzyme A; enzyme: 1-Acyl-sn-glycerol-3-phosphate acyltransferase epsilon
4. Cytidine triphosphate + PA(a-13:0/i-17:0) => Pyrophosphate + CDP-DG(a-13:0/i-17:0); enzyme: Phosphatidate cytidylyltransferase 2
5. CDP-DG(a-13:0/i-17:0) + Glycerol 3-phosphate => PGP(a-13:0/i-17:0) + Cytidine monophosphate; enzyme: CDP-diacylglycerol--glycerol-3-phosphate 3-phosphatidyltransferase, mitochondrial

Proteins:
Glycerol-3-phosphate dehydrogenase [NAD(+)], cytoplasmic (Gpd1, P13707); Glycerol-3-phosphate dehydrogenase [NAD(+)], cytoplasmic (Gpd1, Q5DTS5); 1-Acyl-sn-glycerol-3-phosphate acyltransferase epsilon (Agpat5, Q9D1E8); 1-acyl-sn-glycerol-3-phosphate acyltransferase epsilon (Agpat5, Q8CGN6); Phosphatidate cytidylyltransferase 2 (Cds2, Q99L43); Phosphatidate cytidylyltransferase 2 (Cds2, Q6NSU1); CDP-diacylglycerol--glycerol-3-phosphate 3-phosphatidyltransferase, mitochondrial (Pgs1, Q8BHF7); CDP-diacylglycerol--glycerol-3-phosphate 3-phosphatidyltransferase, mitochondrial (Pgs1, Q8R4R7); Phosphatidylglycerophosphatase and protein-tyrosine phosphatase 1 (Ptpmt1, Q66GT5); Phosphatidylglycerophosphatase and protein-tyrosine phosphatase 1 (Ptpmt1, Q9D622); Glycerol-3-phosphate acyltransferase; Cardiolipin synthase

Genes in the diagram:
Gpam, Crls1

Metabolites:
Anteisotridecanoyl-CoA; CDP-DG(a-13:0/i-17:0); CDP-DG(i-15:0/i-17:0); Coenzyme A; Cytidine monophosphate; Cytidine triphosphate; Dihydroxyacetone phosphate; Glycerol 3-phosphate; Hydrogen Ion; Isoheptadecanoyl-CoA; LysoPA(a-13:0/0:0); NAD; NADH; PA(a-13:0/i-17:0); PG(16:0/16:0); PGP(a-13:0/i-17:0); Phosphate; Pyrophosphate; Water

References:
PMID 3027100, PMID 3755721, PMID 3015943, PMID 1721057, PMID 16682971, PMID 16141072